KBase model GCF_000590925.1: Thiamine metabolism
Organism: Roseicyclus elongatus DSM 19469
7 reactions and 6 genes.
The model file names no subsystems; reactions are grouped by the subsystem or pathway that their identifiers have in BiGG, VMH, KEGG or MetaCyc, so a group may be only a fragment of its pathway.

1. ATP:4-amino-5-hydroxymethyl-2-methylpyrimidine 5-phosphotransferase, EC 2.7.1.49
   ATP + Toxopyrimidine <-> ADP + H+ + 4-Amino-5-phosphomethyl-2-methylpyrimidine  (cytosol)
   Genes: ROSELON_RS16385

2. ATP:4-amino-2-methyl-5-phosphomethylpyrimidine phosphotransferase, EC 2.7.4.7
   ATP + H+ + 4-Amino-5-phosphomethyl-2-methylpyrimidine <-> ADP + 4-Amino-2-methyl-5-diphosphomethylpyrimidine  (cytosol)
   Genes: ROSELON_RS16385

3. 2-methyl-4-amino-5-hydroxymethylpyrimidine-diphosphate:4-methyl-5-(2-phosphoethyl)-thiazole 2-methyl-4-aminopyridine-5-methenyltransferase, EC 2.5.1.3
   4-Methyl-5--2-phosphoethyl-thiazole + 4-Amino-2-methyl-5-diphosphomethylpyrimidine <-> PPi + Thiamine phosphate  (cytosol)
   Genes: ROSELON_RS16390

4. ATP:thiamin-phosphate phosphotransferase, EC 2.7.4.16
   ATP + H+ + Thiamine phosphate -> ADP + TPP  (cytosol)

5. ATP:thiamine diphosphotransferase, EC 2.7.6.2
   ATP + Thiamin <-> AMP + TPP + H+  (cytosol)
   Genes: ROSELON_RS00415

6. 1-Deoxy-D-xylulose-5-phosphate pyruvate-lyase (carboxylating), EC 2.2.1.7
   Pyruvate + H+ + Glyceraldehyde3-phosphate -> CO2 + 1-deoxy-D-xylulose5-phosphate  (cytosol)
   Genes: ROSELON_RS05645 and ROSELON_RS05115

7. ATP:4-methyl-5-(2-hydroxyethyl)-thiazole 2-phosphotransferase, EC 2.7.1.50
   ATP + 4-Methyl-5--2-hydroxyethyl-thiazole <-> ADP + H+ + 4-Methyl-5--2-phosphoethyl-thiazole  (cytosol)
   Genes: ROSELON_RS16395

Genes: ROSELON_RS16390, ROSELON_RS16385, ROSELON_RS00415, ROSELON_RS05645, ROSELON_RS05115, ROSELON_RS16395